# Carbon metabolism - Naasia aerilata
KEGG pathway naei01200
Organism: Naasia aerilata (Prokaryotes > Bacteria > Actinomycetota > Naasia)
Derived from the reference map by orthology, which does not show that the pathway is active here.
Only part of this genome's gene assignments is listed here.
Class: Pathway map

Glycolysis, core module involving three-carbon compounds (module M00002, complete in this genome)
Step 1: Glycerone phosphate <=> D-Glyceraldehyde 3-phosphate. D-Glyceraldehyde 3-phosphate <=> Glycerone phosphate (R01015, EC 5.3.1.1). Catalysed by triosephosphate isomerase (TIM): GCM126_29370.
Step 2: D-Glyceraldehyde 3-phosphate <=> 3-Phospho-D-glyceroyl phosphate. D-Glyceraldehyde 3-phosphate + Orthophosphate + NAD+ <=> 3-Phospho-D-glyceroyl phosphate + NADH + H+ (R01061, EC 1.2.1.12). Catalysed by glyceraldehyde 3-phosphate dehydrogenase (phosphorylating): gapA (GCM126_29340).
Step 3: 3-Phospho-D-glyceroyl phosphate <=> 3-Phospho-D-glycerate. ATP + 3-Phospho-D-glycerate <=> ADP + 3-Phospho-D-glyceroyl phosphate (R01512, EC 2.7.2.3). Catalysed by phosphoglycerate kinase: pgk (GCM126_29350).
Step 4: 3-Phospho-D-glycerate <=> 2-Phospho-D-glycerate. 2-Phospho-D-glycerate <=> 3-Phospho-D-glycerate (R01518, EC 5.4.2.11). Catalysed by 2,3-bisphosphoglycerate-dependent phosphoglycerate mutase: gpmA (GCM126_07720).
Step 5: 2-Phospho-D-glycerate <=> Phosphoenolpyruvate. 2-Phospho-D-glycerate <=> Phosphoenolpyruvate + H2O (R00658, EC 4.2.1.11). Catalysed by enolase 1/2/3: eno1 (GCM126_05960).
Step 6: Phosphoenolpyruvate => Pyruvate. Reaction R00200.

Citrate cycle, second carbon oxidation, 2-oxoglutarate => oxaloacetate (module M00011, complete in this genome)
Step 1: 2-Oxoglutarate + Enzyme N6-(lipoyl)lysine => [Dihydrolipoyllysine-residue succinyltransferase] S-succinyldihydrolipoyllysine. 2-Oxoglutarate + Thiamin diphosphate <=> 3-Carboxy-1-hydroxypropyl-ThPP + CO2 (R00621, EC 1.2.4.2). Catalysed by multifunctional 2-oxoglutarate metabolism enzyme: kgd (GCM126_02100). Then: 3-Carboxy-1-hydroxypropyl-ThPP + Enzyme N6-(lipoyl)lysine <=> [Dihydrolipoyllysine-residue succinyltransferase] S-succinyldihydrolipoyllysine + Thiamin diphosphate (R03316, EC 1.2.4.2). Catalysed by multifunctional 2-oxoglutarate metabolism enzyme: kgd. Alternatively: 2-Oxoglutarate + Enzyme N6-(lipoyl)lysine <=> [Dihydrolipoyllysine-residue succinyltransferase] S-succinyldihydrolipoyllysine + CO2 (R01700, EC 1.2.4.2). Catalysed by multifunctional 2-oxoglutarate metabolism enzyme: kgd.
Step 2: [Dihydrolipoyllysine-residue succinyltransferase] S-succinyldihydrolipoyllysine => Succinyl-CoA + Enzyme N6-(dihydrolipoyl)lysine. Succinyl-CoA + Enzyme N6-(dihydrolipoyl)lysine <=> CoA + [Dihydrolipoyllysine-residue succinyltransferase] S-succinyldihydrolipoyllysine (R02570, EC 2.3.1.61). Catalysed by multifunctional 2-oxoglutarate metabolism enzyme: kgd.
Step 3: Enzyme N6-(dihydrolipoyl)lysine => Enzyme N6-(lipoyl)lysine. Enzyme N6-(dihydrolipoyl)lysine + NAD+ <=> Enzyme N6-(lipoyl)lysine + NADH + H+ (R07618, EC 1.8.1.4). Catalysed by dihydrolipoyl dehydrogenase: pdhD (GCM126_27170).
Step 4: Succinyl-CoA <=> Succinate. ATP + Succinate + CoA <=> ADP + Orthophosphate + Succinyl-CoA (R00405, EC 6.2.1.5). Catalysed by succinyl-CoA synthetase alpha subunit: sucD (GCM126_08610); succinyl-CoA synthetase beta subunit: GCM126_08630.
Step 5: Succinate <=> Fumarate. Quinone + Succinate <=> Hydroquinone + Fumarate (R02164, EC 1.3.5.1). Catalysed by succinate dehydrogenase flavoprotein subunit: GCM126_17490; succinate dehydrogenase iron-sulfur subunit: GCM126_17480.
Step 6: Fumarate <=> (S)-Malate. (S)-Malate <=> Fumarate + H2O (R01082, EC 4.2.1.2). Catalysed by fumarate hydratase, class II: fumC (GCM126_05700).
Step 7: (S)-Malate => Oxaloacetate. (S)-Malate + Quinone <=> Oxaloacetate + Hydroquinone (R00361, EC 1.1.5.4). Catalysed by malate dehydrogenase (quinone): mqo (GCM126_16560).

Pentose phosphate pathway, non-oxidative phase, fructose-6P => ribose-5P (module M00007, complete in this genome)
Step 1: D-Fructose 6-phosphate + D-Glyceraldehyde 3-phosphate <=> D-Erythrose 4-phosphate + D-Xylulose 5-phosphate (R01067, EC 2.2.1.1). Catalysed by transketolase: GCM126_34440.
Step 2: D-Erythrose 4-phosphate + D-Fructose 6-phosphate <=> Sedoheptulose 7-phosphate + D-Glyceraldehyde 3-phosphate. Sedoheptulose 7-phosphate + D-Glyceraldehyde 3-phosphate <=> D-Erythrose 4-phosphate + D-Fructose 6-phosphate (R08575, EC 2.2.1.2). Catalysed by transaldolase: tal (GCM126_03990), talA (GCM126_29490).
Step 3: Sedoheptulose 7-phosphate + D-Glyceraldehyde 3-phosphate <=> D-Ribose 5-phosphate + D-Xylulose 5-phosphate (R01641, EC 2.2.1.1). Catalysed by transketolase: GCM126_34440.
Step 4: D-Xylulose 5-phosphate <=> D-Ribulose 5-phosphate. D-Ribulose 5-phosphate <=> D-Xylulose 5-phosphate (R01529, EC 5.1.3.1). Catalysed by ribulose-phosphate 3-epimerase: rpe (GCM126_28950).
Step 5: D-Ribulose 5-phosphate <=> D-Ribose 5-phosphate. Reaction R01056.

Citrate cycle, first carbon oxidation, oxaloacetate => 2-oxoglutarate (module M00010, complete in this genome)
Step 1: Oxaloacetate + Acetyl-CoA <=> Citrate. Citrate + CoA <=> Acetyl-CoA + H2O + Oxaloacetate (R00351, EC 2.3.3.1, 2.3.3.5). Catalysed by citrate synthase: gltA (GCM126_05060), GCM126_33660; 2-methylcitrate synthase: GCM126_33090.
Step 2: Citrate => Isocitrate. Reaction R01325 then R01900 or R01324.
Step 3: Isocitrate => 2-Oxoglutarate. Isocitrate + NADP+ <=> Oxalosuccinate + NADPH + H+ (R01899, EC 1.1.1.42). Catalysed by isocitrate dehydrogenase: icd (GCM126_08510). Then: Oxalosuccinate <=> 2-Oxoglutarate + CO2 (R00268, EC 1.1.1.42). Catalysed by isocitrate dehydrogenase: icd. Alternatively: Isocitrate + NADP+ <=> 2-Oxoglutarate + CO2 + NADPH + H+ (R00267, EC 1.1.1.42). Catalysed by isocitrate dehydrogenase: icd.

Reductive pentose phosphate cycle (Calvin cycle) (module M00165, partly present)
Step 1: CO2 + D-Ribulose 1,5-bisphosphate => 3-Phospho-D-glycerate. Reaction R00024.
Step 2: 3-Phospho-D-glycerate <=> 3-Phospho-D-glyceroyl phosphate. Reaction R01512 (pgk), as in step 3 of module M00002.
Step 3: 3-Phospho-D-glyceroyl phosphate <=> D-Glyceraldehyde 3-phosphate. Reaction R01061 (gapA), as in step 2 of module M00002.
Step 4: D-Glyceraldehyde 3-phosphate <=> Glycerone phosphate. Reaction R01015 (GCM126_29370), as in step 1 of module M00002.
Step 5: D-Glyceraldehyde 3-phosphate + Glycerone phosphate <=> D-Fructose 1,6-bisphosphate. D-Fructose 1,6-bisphosphate <=> Glycerone phosphate + D-Glyceraldehyde 3-phosphate (R01068, EC 4.1.2.13). Catalysed by fructose-bisphosphate aldolase, class II: fba (GCM126_05630).
Step 6: D-Fructose 1,6-bisphosphate => D-Fructose 6-phosphate. Reaction R00762.
Step 7: D-Fructose 6-phosphate + D-Glyceraldehyde 3-phosphate <=> D-Erythrose 4-phosphate + D-Xylulose 5-phosphate. Reaction R01067 (GCM126_34440), as in step 1 of module M00007.
Step 8: D-Erythrose 4-phosphate + Glycerone phosphate => Sedoheptulose 1,7-bisphosphate. Sedoheptulose 1,7-bisphosphate <=> Glycerone phosphate + D-Erythrose 4-phosphate (R01829, EC 4.1.2.13). Catalysed by fructose-bisphosphate aldolase, class II: fba.
Step 9: From the product of step 7: D-Erythrose 4-phosphate + D-Fructose 6-phosphate <=> Sedoheptulose 7-phosphate + D-Glyceraldehyde 3-phosphate. Reaction R08575 (tal, talA), as in step 2 of module M00007.
Step 10: From the product of step 8: Sedoheptulose 1,7-bisphosphate => Sedoheptulose 7-phosphate. Reaction R01845.
Step 11: Sedoheptulose 7-phosphate + D-Glyceraldehyde 3-phosphate <=> D-Ribose 5-phosphate + D-Xylulose 5-phosphate. Reaction R01641 (GCM126_34440), as in step 3 of module M00007.
Step 12: D-Ribose 5-phosphate <=> D-Ribulose 5-phosphate. Reaction R01056.
Step 13: From the product of step 11: D-Xylulose 5-phosphate <=> D-Ribulose 5-phosphate. Reaction R01529 (rpe), as in step 4 of module M00007.
Step 14: D-Ribulose 5-phosphate => D-Ribulose 1,5-bisphosphate. Reaction R01523.

Pentose phosphate pathway (Pentose phosphate cycle) (module M00004, partly present)
Step 1: beta-D-Glucose 6-phosphate => D-Glucono-1,5-lactone 6-phosphate. Reaction R02736 or R10907.
Step 2: D-Glucono-1,5-lactone 6-phosphate => 6-Phospho-D-gluconate. D-Glucono-1,5-lactone 6-phosphate + H2O <=> 6-Phospho-D-gluconate (R02035, EC 3.1.1.31). Catalysed by 6-phosphogluconolactonase: pgl (GCM126_29440).
Step 3: 6-Phospho-D-gluconate => D-Ribulose 5-phosphate. 6-Phospho-D-gluconate + NADP+ <=> D-Ribulose 5-phosphate + CO2 + NADPH + H+ (R01528, EC 1.1.1.44). Catalysed by 6-phosphogluconate dehydrogenase: GCM126_06170, GCM126_12870. Alternatively: 6-Phospho-D-gluconate + NAD+ <=> D-Ribulose 5-phosphate + CO2 + NADH + H+ (R10221, EC 1.1.1.343). Catalysed by 6-phosphogluconate dehydrogenase: GCM126_06170, GCM126_12870.
Step 4: D-Ribulose 5-phosphate <=> D-Xylulose 5-phosphate. Reaction R01529 (rpe), as in step 4 of module M00007.
Step 5: From the product of step 3: D-Ribulose 5-phosphate <=> D-Ribose 5-phosphate. Reaction R01056.
Step 6: D-Ribose 5-phosphate + D-Xylulose 5-phosphate <=> Sedoheptulose 7-phosphate + D-Glyceraldehyde 3-phosphate. Reaction R01641 (GCM126_34440), as in step 3 of module M00007.
Step 7: Sedoheptulose 7-phosphate + D-Glyceraldehyde 3-phosphate <=> D-Erythrose 4-phosphate + D-Fructose 6-phosphate. Reaction R08575 (tal, talA), as in step 2 of module M00007.
Step 8: D-Erythrose 4-phosphate + D-Xylulose 5-phosphate <=> D-Fructose 6-phosphate + D-Glyceraldehyde 3-phosphate. Reaction R01067 (GCM126_34440), as in step 1 of module M00007.
Step 9: D-Fructose 6-phosphate <=> alpha-D-Glucose 6-phosphate. alpha-D-Glucose 6-phosphate <=> D-Fructose 6-phosphate (R13199, EC 5.3.1.9). Catalysed by glucose-6-phosphate isomerase: pgi (GCM126_29480).
Step 10: alpha-D-Glucose 6-phosphate <=> beta-D-Glucose 6-phosphate (R02739, EC 5.3.1.9). Catalysed by glucose-6-phosphate isomerase: pgi.

Formaldehyde assimilation, ribulose monophosphate pathway (module M00345, partly present)
Step 1: D-Ribulose 5-phosphate + Formaldehyde <=> D-arabino-Hex-3-ulose 6-phosphate (R05338, EC 4.1.2.43). Catalysed by 3-hexulose-6-phosphate synthase / 6-phospho-3-hexuloisomerase: GCM126_07680.
Step 2: D-arabino-Hex-3-ulose 6-phosphate <=> D-Fructose 6-phosphate (R05339, EC 5.3.1.27). Catalysed by 3-hexulose-6-phosphate synthase / 6-phospho-3-hexuloisomerase: GCM126_07680.
Step 3: D-Fructose 6-phosphate => D-Fructose 1,6-bisphosphate. Reaction R00756.
Step 4: D-Fructose 1,6-bisphosphate <=> D-Glyceraldehyde 3-phosphate. Reaction R01068 (fba), as in step 5 of module M00165.

Glycine cleavage system (module M00621, partly present)
Step 1: Glycine + Lipoylprotein => [Protein]-S8-aminomethyldihydrolipoyllysine + CO2. Reaction R03425.
Step 2: [Protein]-S8-aminomethyldihydrolipoyllysine + Tetrahydrofolate <=> Dihydrolipoylprotein + 5,10-Methylenetetrahydrofolate + Ammonia (R04125, EC 2.1.2.10). Catalysed by glycine cleavage system T protein (aminomethyltransferase): gcvT_1 (GCM126_05280).
Step 3: Dihydrolipoylprotein => Lipoylprotein. Dihydrolipoylprotein + NAD+ <=> Lipoylprotein + NADH + H+ (R03815, EC 1.8.1.4). Catalysed by dihydrolipoyl dehydrogenase: pdhD.
Step 4: From the substrate of step 2: Glycine + Tetrahydrofolate => Ammonia + 5,10-Methylenetetrahydrofolate. Glycine + Tetrahydrofolate + NAD+ <=> 5,10-Methylenetetrahydrofolate + Ammonia + CO2 + NADH + H+ (R01221, EC 1.4.1.27). Catalysed by dihydrolipoyl dehydrogenase: pdhD; glycine cleavage system T protein (aminomethyltransferase): gcvT_1; glycine cleavage system H protein: gcvH (GCM126_05270).

Further reactions
  Acetyl-CoA => Malonyl-CoA. ATP + Acetyl-CoA + HCO3- <=> ADP + Orthophosphate + Malonyl-CoA (R00742, EC 6.4.1.2). Catalysed by acetyl-CoA/propionyl-CoA/long-chain acyl-CoA carboxylase, biotin carboxylase, biotin carboxyl carrier protein: GCM126_17690.
  Propanoyl-CoA => (S)-Methylmalonyl-CoA. ATP + Propanoyl-CoA + HCO3- <=> ADP + Orthophosphate + (S)-Methylmalonyl-CoA (R01859, EC 6.4.1.3). Catalysed by acetyl-CoA/propionyl-CoA/long-chain acyl-CoA carboxylase, biotin carboxylase, biotin carboxyl carrier protein: GCM126_17690; propionyl-CoA/long-chain acyl-CoA carboxylase carboxyl transferase subunit: GCM126_17850.
  (S)-Methylmalonyl-CoA => (R)-Methylmalonyl-CoA. (R)-Methylmalonyl-CoA <=> (S)-Methylmalonyl-CoA (R02765, EC 5.1.99.1). Catalysed by methylmalonyl-CoA/ethylmalonyl-CoA epimerase: mce (GCM126_20800).
  Acetoacetyl-CoA <=> Acetyl-CoA. 2 Acetyl-CoA <=> CoA + Acetoacetyl-CoA (R00238, EC 2.3.1.9). Catalysed by acetyl-CoA C-acetyltransferase: fadA3 (GCM126_00170), GCM126_03450, GCM126_34130, GCM126_36270.
  (2S)-Ethylmalonyl-CoA <=> (2R)-Ethylmalonyl-CoA (R09979, EC 5.1.99.1). Catalysed by methylmalonyl-CoA/ethylmalonyl-CoA epimerase: mce.
  alpha-D-Glucose => alpha-D-Glucose 6-phosphate. ATP + alpha-D-Glucose <=> ADP + alpha-D-Glucose 6-phosphate (R01786, EC 2.7.1.2). Catalysed by glucokinase: GCM126_08440, GCM126_14750.
  Acetate <=> Acetyl phosphate. ATP + Acetate <=> ADP + Acetyl phosphate (R00315, EC 2.7.2.1). Catalysed by acetate kinase: ackA (GCM126_20190).
  10-Formyltetrahydrofolate => 5,10-Methenyltetrahydrofolate. 5,10-Methenyltetrahydrofolate + H2O <=> 10-Formyltetrahydrofolate + H+ (R01655, EC 3.5.4.9). Catalysed by methylenetetrahydrofolate dehydrogenase (NADP+) / methenyltetrahydrofolate cyclohydrolase: folD (GCM126_08330).
  5,10-Methenyltetrahydrofolate => 5,10-Methylenetetrahydrofolate. 5,10-Methylenetetrahydrofolate + NADP+ <=> 5,10-Methenyltetrahydrofolate + NADPH (R01220, EC 1.5.1.5). Catalysed by methylenetetrahydrofolate dehydrogenase (NADP+) / methenyltetrahydrofolate cyclohydrolase: folD.
  5,10-Methylenetetrahydrofolate => 5-Methyltetrahydrofolate. 5-Methyltetrahydrofolate + NAD+ <=> 5,10-Methylenetetrahydrofolate + NADH + H+ (R07168, EC 1.5.1.54). Catalysed by methylenetetrahydrofolate reductase (NADH): metF (GCM126_21320).
  3-Oxopropanoate => Acetyl-CoA. 3-Oxopropanoate + CoA + NAD+ <=> Acetyl-CoA + CO2 + NADH + H+ (R00705, EC 1.2.1.18, 1.2.1.27). Catalysed by malonate-semialdehyde dehydrogenase (acetylating) / methylmalonate-semialdehyde dehydrogenase: mmsA (GCM126_05610).
  3-Oxopropanoate => Acetyl-CoA. 3-Oxopropanoate + CoA + NADP+ <=> Acetyl-CoA + CO2 + NADPH + H+ (R00706, EC 1.2.1.18). Catalysed by malonate-semialdehyde dehydrogenase (acetylating) / methylmalonate-semialdehyde dehydrogenase: mmsA.
  O-Acetyl-L-serine + Hydrogen sulfide => L-Cysteine. O-Acetyl-L-serine + Hydrogen sulfide <=> L-Cysteine + Acetate (R00897, EC 2.5.1.47). Catalysed by cysteine synthase: GCM126_11230.
  D-Ribose 5-phosphate <=> 5-Phospho-alpha-D-ribose 1-diphosphate. ATP + D-Ribose 5-phosphate <=> AMP + 5-Phospho-alpha-D-ribose 1-diphosphate (R01049, EC 2.7.6.1). Catalysed by ribose-phosphate pyrophosphokinase: prs (GCM126_06200).
  Pyruvate => Acetyl-CoA. Pyruvate + CoA + NAD+ <=> Acetyl-CoA + CO2 + NADH + H+ (R00209, EC 1.2.1.104). Catalysed by dihydrolipoyl dehydrogenase: pdhD.
  (S)-3-Hydroxybutanoyl-CoA <=> Acetoacetyl-CoA. (S)-3-Hydroxybutanoyl-CoA + NADP+ <=> Acetoacetyl-CoA + NADPH + H+ (R01976, EC 1.1.1.157). Catalysed by 3-hydroxybutyryl-CoA dehydrogenase: GCM126_04550, GCM126_14040.
  2-Oxoglutarate => Succinyl-CoA. 2-Oxoglutarate + CoA + NAD+ <=> Succinyl-CoA + CO2 + NADH + H+ (R08549, EC 1.2.1.105). Catalysed by dihydrolipoyl dehydrogenase: pdhD; multifunctional 2-oxoglutarate metabolism enzyme: kgd.
  alpha-D-Glucose 6-phosphate <=> beta-D-Fructose 6-phosphate (R02740, EC 5.3.1.9). Catalysed by glucose-6-phosphate isomerase: pgi.
  Formaldehyde => Formate. S-(Hydroxymethyl)glutathione + NAD+ <=> S-Formylglutathione + NADH + H+ (R06983, EC 1.1.1.284). Catalysed by S-(hydroxymethyl)glutathione dehydrogenase / alcohol dehydrogenase: GCM126_26420.
  D-Glucono-1,5-lactone => D-Gluconic acid. D-Glucono-1,5-lactone + H2O <=> D-Gluconic acid (R01519, EC 3.1.1.17). Catalysed by gluconolactonase: GCM126_14070.

Other genes on the map
  prpB (GCM126_33080): methylisocitrate lyase [K03417; EC 4.1.3.30]

Modules complete in this genome
  Cysteine biosynthesis, serine => cysteine (M00021)
  Citrate cycle, first carbon oxidation, oxaloacetate => 2-oxoglutarate (M00010)
  Citrate cycle, second carbon oxidation, 2-oxoglutarate => oxaloacetate (M00011)
  Glycolysis, core module involving three-carbon compounds (M00002)
  PRPP biosynthesis, ribose-5P => PRPP (M00005)
  Pentose phosphate pathway, non-oxidative phase, fructose-6P => ribose-5P (M00007)
  Phosphate acetyltransferase-acetate kinase pathway, acetyl-CoA => acetate (M00579)
  Methylcitrate cycle (M00982)
